Cardiolipin Biosynthesis CL(i-12:0/18:2(9Z,11Z)/22:0/i-24:0) (SMP0323983)

Organism: Mus musculus
Category: Metabolite Pathway / Metabolic

Description
Cardiolipin (CL) is an important component of the inner mitochondrial membrane where it constitutes about 20% of the total lipid composition. It is essential for the optimal function of numerous enzymes that are involved in mitochondrial energy metabolism (Wikipedia). Cardiolipin biosynthesis occurs mainly in the mitochondria, but there also exists an alternative synthesis route for CDP-diacylglycerol that takes place in the endoplasmic reticulum. This second route may supplement this pathway. All membrane-localized enzymes are coloured dark green in the image. First, dihydroxyacetone phosphate (or glycerone phosphate) from glycolysis is used by the cytosolic enzyme glycerol-3-phosphate dehydrogenase [NAD(+)] to synthesize sn-glycerol 3-phosphate. Second, the mitochondrial outer membrane enzyme glycerol-3-phosphate acyltransferase esterifies an acyl-group to the sn-1 position of sn-glycerol 3-phosphate to form 1-acyl-sn-glycerol 3-phosphate (lysophosphatidic acid or LPA). Third, the enzyme 1-acyl-sn-glycerol-3-phosphate acyltransferase converts LPA into phosphatidic acid (PA or 1,2-diacyl-sn-glycerol 3-phosphate) by esterifying an acyl-group to the sn-2 position of the glycerol backbone. PA is then transferred to the inner mitochondrial membrane to continue cardiolipin synthesis. Fourth, magnesium-dependent phosphatidate cytidylyltransferase catalyzes the conversion of PA into CDP-diacylglycerol. Fifth, CDP-diacylglycerol--glycerol-3-phosphate 3-phosphatidyltransferase synthesizes phosphatidylglycerophosphate (PGP). Sixth, phosphatidylglycerophosphatase and protein-tyrosine phosphatase dephosphorylates PGP to form phosphatidylglycerol (PG). Last, cardiolipin synthase catalyzes the synthesis of cardiolipin by transferring a phosphatidyl group from a second CDP-diacylglycerol to PG. It requires a divalent metal cation cofactor.

References
PMID 3027100, PMID 3755721, PMID 3015943, PMID 1721057, PMID 16682971, PMID 16141072